# Folate transport and metabolism - Bacillus thuringiensis HD1011
KEGG pathway btw04981
Organism: Bacillus thuringiensis HD1011 (Prokaryotes > Bacteria > Bacilli > Bacillus)
The steps and any description are KEGG's general ones. This genome's genes are matched to them by orthology.
Class: Organismal Systems > Digestive system

Genes
- BF38_22: 5-formyltetrahydrofolate cyclo-ligase [K01934; EC 6.3.3.2]
- dfrD (BF38_3441): dihydrofolate reductase [K00287; EC 1.5.1.3]
- BF38_1043: transferase [K00600; EC 2.1.2.1]
- thyA (BF38_3440): thymidylate synthase [K00560; EC 2.1.1.45]
- metH (BF38_11): methionine synthase [K00548; EC 2.1.1.13]
